AGORA 1.03 Helicobacter cinaedi CCUG 18818: Lysine metabolism
Organism: Helicobacter cinaedi CCUG 18818
11 reactions and 9 genes.

- 6-amino-2-oxohexanoic acid <=> 1-piperideine-2-carboxylate + Water in the cytosol. 6-Amino-2-oxohexanoate cyclation, no gene assigned.
- Water + N6-Acetyl-LL-2,6-diaminoheptanedioate <=> LL-2,6-Diaminoheptanedioate + acetate in the cytosol. N-acetyl-L,L-diaminopimelate deacetylase (EC 3.5.1.47), encoded by 537971.5.peg.668.
- LL-2,6-Diaminoheptanedioate <=> meso-2,6-Diaminoheptanedioate in the cytosol. diaminopimelate epimerase (EC 5.1.1.7), encoded by 537971.5.peg.1685.
- meso-2,6-Diaminoheptanedioate + proton => carbon dioxide + L-lysinium(1+) in the cytosol. diaminopimelate decarboxylase (EC 4.1.1.20), encoded by 537971.5.peg.1746.
- proton + L-lysinium(1+) => 1,5-Diaminopentane + carbon dioxide in the cytosol. lysine decarboxylase (EC 4.1.1.18), encoded by 537971.5.peg.256.
- L-Aspartate 4-semialdehyde + pyruvate => 2,3-Dihydrodipicolinate + 2 Water + proton in the cytosol. dihydrodipicolinate synthase, encoded by 537971.5.peg.1399.
- 2,3-Dihydrodipicolinate + proton + Nicotinamide adenine dinucleotide phosphate - reduced => Nicotinamide adenine dinucleotide phosphate + 2,3,4,5-Tetrahydrodipicolinate in the cytosol. dihydrodipicolinate reductase (NADPH) (EC 1.3.1.26), encoded by 537971.5.peg.540.
- Water + Succinyl-CoA + 2,3,4,5-Tetrahydrodipicolinate => Coenzyme A + N-Succinyl-2-L-amino-6-oxoheptanedioate in the cytosol. tetrahydrodipicolinate succinylase (EC 2.3.1.117), encoded by 537971.5.peg.149.
- 2-Oxoglutarate + N-Succinyl-LL-2,6-diaminoheptanedioate <=> L-glutamate(1-) + N-Succinyl-2-L-amino-6-oxoheptanedioate in the cytosol. succinyldiaminopimelate transaminase (EC 2.6.1.17), encoded by 537971.5.peg.571.
- L-2-Amino-6-oxopimelate => Water + proton + 2,3,4,5-Tetrahydrodipicolinate in the cytosol. L-2-Amino-6-oxopimelate conversion to 2,3,4,5-Tetrahydrodipicolinate (spontaneous), no gene assigned.
- Water + N-Succinyl-LL-2,6-diaminoheptanedioate => LL-2,6-Diaminoheptanedioate + Succinate in the cytosol. succinyl-diaminopimelate desuccinylase (EC 3.5.1.18), encoded by 537971.5.peg.1167.

Genes: 537971.5.peg.668, 537971.5.peg.1746, 537971.5.peg.1685, 537971.5.peg.540, 537971.5.peg.1399, 537971.5.peg.256, 537971.5.peg.1167, 537971.5.peg.571, 537971.5.peg.149